Synthesis and degradation of ketone bodies in Pyrococcus sp. ST04
Subsystem of Path2Models BMID000000142823, a genome-scale metabolic model of Pyrococcus sp. ST04. It holds 2 reactions and 2 genes.
The model assigns no subsystems; reactions are grouped by the KEGG pathway of their KEGG reaction, so a group may be only a fragment of its pathway. Arrows are two-way because the pipeline did not curate directions.

- H(+) + CoA + (3S)-3-hydroxy-3-methylglutaryl-CoA(5-) <-> acetoacetyl-CoA(4-) + H2O + acetyl-CoA(4-) in the intracellular. acetyl-CoA:acetoacetyl-CoA C-acetyltransferase (thioester-hydrolysing, carboxymethyl-forming) (EC 2.3.3.10, 4.1.3.5), encoded by PY04_RS05665.
- CoA + acetoacetyl-CoA(4-) <-> 2 acetyl-CoA(4-) in the intracellular. Acetyl-CoA:acetyl-CoA C-acetyltransferase (EC 2.3.1.16, 2.3.1.9), encoded by PY04_RS05670.